# Efferocytosis - Stenotrophomonas sp. P2112
KEGG pathway stez04148
Organism: Stenotrophomonas sp. P2112 (Prokaryotes > Bacteria > other Gammaproteobacteria > Stenotrophomonas)
The steps and any description are KEGG's general ones. This genome's genes are matched to them by orthology.
Only part of this genome's gene assignments is listed here.
Class: Cellular Processes > Transport and catabolism

Genes
* petA (ACEPA4_07100): ubiquinol-cytochrome c reductase iron-sulfur subunit [K00411; EC 7.1.1.8]
* rocF (ACEPA4_01365): arginase [K01476; EC 3.5.3.1]
